One subsystem of AGORA2 Streptococcus mutans NVAB, a genome-scale metabolic model of Streptococcus mutans NVAB, version 2.01: 26 reactions and 20 genes.

1. acyl-CoA dehydrogenase (Isobutiryl-CoA), EC 1.3.8.1
   2 isobutyryl-CoA(4-) + O2 → 2 2-Methylprop-2-enoyl-CoA + 2 H2O  (cytosol)
   Genes: SMU53_RS06290

2. dihydroxy-acid dehydratase (2,3-dihydroxy-3-methylbutanoate), EC 4.2.1.9
   (R)-2,3-Dihydroxy-3-methylbutanoate → 3-methyl-2-oxobutanoate + H2O  (cytosol)
   Genes: 857140.3.29.peg

3. 3-methyl-2-oxobutanoate synthase, EC 2.3.3.13, 4.1.3.12
   3-Carboxy-3-hydroxy-4-methylpentanoate + CoA + H+ ⇌ 3-methyl-2-oxobutanoate + Acetyl-CoA + H2O  (cytosol)
   Genes: 857140.3.479.peg

4. Valine Transaminase, EC 2.6.1.42, 2.6.1.6
   2-Oxoglutarate + L-valine ⇌ 3-methyl-2-oxobutanoate + L-glutamate  (cytosol)
   Genes: 857140.3.1713_18.peg

5. Isoleucine Transaminase, EC 2.6.1.42
   2-Oxoglutarate + L-isoleucine ⇌ 3-methyl-2-oxopentanoate + L-glutamate  (cytosol)
   Genes: 857140.3.1713_18.peg

6. 2-oxoisovalerate dehydrogenase (acylating; 3-methyl-2-oxopentanoate), EC 1.2.1.25
   3-methyl-2-oxopentanoate + CoA + NAD+ → 2-methylbutanoyl-CoA(4-) + CO2 + NADH  (cytosol)

7. (S)-2-methylbutanoyl-CoA:oxygen 2,3-oxidoreductase, EC 1.3.8.1
   2 2-methylbutanoyl-CoA(4-) + O2 → 2 2-methylcrotonoyl-CoA(4-) + 2 H2O  (cytosol)
   Genes: SMU53_RS06290

8. Leucine Transaminase, EC 2.6.1.42, 2.6.1.6, 2.6.1.67
   2-Oxoglutarate + L-leucine ⇌ 4-methyl-2-oxopentanoate + L-glutamate  (cytosol)
   Genes: 857140.3.1713_18.peg

9. 2-oxoisovalerate dehydrogenase (acylating; 4-methyl-2-oxopentaoate), EC 1.2.1.25
   4-methyl-2-oxopentanoate + CoA + NAD+ ⇌ CO2 + Isovaleryl-CoA + NADH  (cytosol)

10. (2R,3S)-3-methylmalate:NAD+ oxidoreductase
   D-erythro-3-Methylmalate + NAD+ → 2-Oxobutanoate + CO2 + NADH  (cytosol)
   Genes: 857140.3.480.peg

11. (S)-2-Aceto-2-hydroxybutanoate pyruvate-lyase (carboxylating), EC 2.2.1.6
   2-Oxobutanoate + Hydroxy ethyl Thiamin diphosphate ⇌ (S)-2-Aceto-2-hydroxybutanoate + Thiamine diphosphate  (cytosol)
   Genes: 857140.3.540_7.peg or 857140.3.541_6.peg

12. (S)-2-Aceto-2-hydroxybutanoate isomerase, EC 1.1.1.86, 5.4.99.3
   (S)-2-Aceto-2-hydroxybutanoate ⇌ (R)-3-Hydroxy-3-methyl-2-oxopentanoate  (cytosol)
   Genes: (ilvC or SMU53_RS06725) or (SMU53_RS06725 or ilvC)

13. (R)-2,3-Dihydroxy-3-methylpentanoate:NADP+ oxidoreductase, EC 1.1.1.86
   (R)-2,3-Dihydroxy-3-methylpentanoate + NADP+ ⇌ (R)-3-Hydroxy-3-methyl-2-oxopentanoate + H+ + NADPH  (cytosol)
   Genes: (SMU53_RS06725 or ilvC) or (SMU53_RS06725 or ilvC)

14. ketol-acid reductoisomerase (2-Acetolactate), EC 1.1.1.86
   (S)-2-Aceto-2-hydroxybutanoate + H+ + NADPH ⇌ (R)-2,3-Dihydroxy-3-methylpentanoate + NADP+  (cytosol)
   Genes: 857140.3.539.peg

15. Dihydroxy-acid dehydratase (2,3-dihydroxy-3-methylpentanoate), EC 4.2.1.9
   (R)-2,3-Dihydroxy-3-methylpentanoate → 3-methyl-2-oxopentanoate + H2O  (cytosol)
   Genes: 857140.3.29.peg

16. pyruvatethiamin diphosphate acetaldehydetransferase, EC 2.2.1.6
   H+ + Pyruvate + Thiamine diphosphate → CO2 + Hydroxy ethyl Thiamin diphosphate  (cytosol)
   Genes: ((SMU53_RS06720 or ilvN) and SMU53_RS06715) or SMU53_RS08935 or (SMU53_RS08805 and SMU53_RS08810) or (I6L88_RS07820 or alsS)

17. 2-Acetolactate pyruvate-lyase (carboxylating), EC 2.2.1.6
   (S)-2-Acetolactate + Thiamine diphosphate ⇌ Hydroxy ethyl Thiamin diphosphate + Pyruvate  (cytosol)
   Genes: 857140.3.540_7.peg or 857140.3.541_6.peg

18. acetolactate synthase, EC 2.2.1.6
   H+ + 2 Pyruvate → (S)-2-Acetolactate + CO2  (cytosol)
   Genes: I6L88_RS07820 or alsS

19. (S)-2-Acetolactate isomerase, EC 5.4.99.3, 1.1.1.86
   (S)-2-Acetolactate ⇌ 2-Oxo-3-hydroxyisovalerate  (cytosol)
   Genes: 857140.3.539.peg

20. ketol-acid reductoisomerase (2,3-dihydroxy-3-methylbutanoate), EC 1.1.1.86
   (R)-2,3-Dihydroxy-3-methylbutanoate + NADP+ ⇌ 2-Oxo-3-hydroxyisovalerate + H+ + NADPH  (cytosol)
   Genes: 857140.3.539.peg

21. ketol-acid reductoisomerase (2,3-dihydroxy-3-methylbutanoate), EC 1.1.1.86
   (R)-2,3-Dihydroxy-3-methylbutanoate + NADP+ ⇌ (S)-2-Acetolactate + H+ + NADPH  (cytosol)
   Genes: 857140.3.539.peg

22. Lipoamide synthase, EC 1.2.4.1
   S-Acetyldihydrolipoamide + Thiamine diphosphate → Hydroxy ethyl Thiamin diphosphate + lipoamide  (cytosol)
   Genes: SMU53_RS08805 and SMU53_RS08810

23. 3-isopropylmalate dehydrogenase (EC 1.1.1.85)
   3-Carboxy-2-hydroxy-4-methylpentanoate + NAD+ ⇌ 3-Carboxy-4-methyl-2-oxopentanoate + H+ + NADH  (cytosol)
   Genes: 857140.3.480.peg

24. 2-Oxo-4-methyl-3-carboxypentanoate decarboxylation, EC 1.1.1.85
   3-Carboxy-4-methyl-2-oxopentanoate + H+ → 4-methyl-2-oxopentanoate + CO2  (cytosol)

25. 3-isopropylmalate dehydratase, EC 4.2.1.33
   3-Carboxy-2-hydroxy-4-methylpentanoate ⇌ 2-Isopropylmaleate + H2O  (cytosol)
   Genes: 857140.3.481_15.peg or 857140.3.482_16.peg

26. 2-isopropylmalate hydratase, EC 4.2.1.33
   2-Isopropylmaleate + H2O ⇌ 3-Carboxy-3-hydroxy-4-methylpentanoate  (cytosol)
   Genes: 857140.3.481_15.peg or 857140.3.482_16.peg

Genes: SMU53_RS06725, ilvC, 857140.3.479.peg, 857140.3.540_7.peg, 857140.3.541_6.peg, I6L88_RS07820, alsS, SMU53_RS06720, ilvN, SMU53_RS06715, SMU53_RS08935, SMU53_RS08805, SMU53_RS08810, SMU53_RS06290, 857140.3.539.peg, 857140.3.29.peg, 857140.3.1713_18.peg, 857140.3.480.peg, 857140.3.481_15.peg, 857140.3.482_16.peg

Subsystem: Valine, leucine, and isoleucine metabolism